A KEGG organism pathway
Organism: Rhizobium sp. C104 (Prokaryotes > Bacteria > Alphaproteobacteria > Rhizobium)
Derived from the reference map by orthology, which does not show that the pathway is active here.
Only part of this genome's gene assignments is listed here.

[Reactions]
* dTDP-glucose => dTDP-4-oxo-6-deoxy-D-glucose. dTDP-glucose <=> dTDP-4-oxo-6-deoxy-D-glucose + H2O (R06513, EC 4.2.1.46). Catalysed by dTDP-glucose 4,6-dehydratase: rfbB (MF410_11270).

Name of this pathway: Polyketide sugar unit biosynthesis - Rhizobium sp. C104
KEGG pathway rhic00523
Class: Metabolism > Metabolism of terpenoids and polyketides
